pentose phosphate pathway (non-oxidative branch) II in an organism or community that the file does not name
Subsystem of filtered-Reactions.tbl (DriesClose/Validation-PaRMMoSaHN), a genome-scale metabolic model of an organism or community that the file does not name. It holds 15 reactions and 9 genes.

1. diphosphate:D-fructose-6-phosphate 1-phosphotransferase (rxn00551_c0), EC 2.7.1.90
   PPi + D-fructose-6-phosphate -> Phosphate + H+ + D-fructose-1,6-bisphosphate  (cytosol)
   Genes: EGBHEG_07870 or EGBHEG_08335 or EGBHEG_25865

2. D-fructose-1,6-bisphosphate D-glyceraldehyde-3-phosphate-lyase (glycerone-phosphate-forming) (rxn00786_c0), EC 4.1.2.13, 4.1.2.7
   D-fructose-1,6-bisphosphate <-> Glycerone-phosphate + Glyceraldehyde3-phosphate  (cytosol)
   Genes: EGBHEG_00765 or EGBHEG_16535

3. Sedoheptulose 1,7-bisphosphate D-glyceraldehyde-3-phosphate-lyase (rxn01334_c0), EC 4.1.2.13, 4.1.2.7
   Sedoheptulose 1,7-bisphosphate <-> Glycerone-phosphate + D-Erythrose4-phosphate  (cytosol)
   Genes: EGBHEG_00765 or EGBHEG_16535

4. D-Fructose 1-phosphate D-glyceraldehyde-3-phosphate-lyase (rxn01870_c0), EC 4.1.2.13, 4.1.2.7
   D-fructose-1-phosphate <-> Glycerone-phosphate + D-Glyceraldehyde  (cytosol)
   Genes: EGBHEG_00765 or EGBHEG_16535

5. beta-D-fructose-1,6-bisphosphate D-glyceraldehyde-3-phosphate-lyase (glycerone-phosphate-forming) (rxn15116_c0), EC 4.1.2.13, 4.1.2.7
   1,6-di-O-phosphonato-beta-D-fructofuranose <-> Glycerone-phosphate + Glyceraldehyde3-phosphate  (cytosol)
   Genes: EGBHEG_00765 or EGBHEG_16535

6. D-Fructose 6-phosphate:D-glyceraldehyde-3-phosphate glycolaldehyde transferase (rxn00785_c0), EC 2.2.1.1
   D-fructose-6-phosphate + Glyceraldehyde3-phosphate <-> D-Xylulose5-phosphate + D-Erythrose4-phosphate  (cytosol)
   Genes: EGBHEG_03105 or EGBHEG_07880 or EGBHEG_07930 or EGBHEG_09055

7. Sedoheptulose-7-phosphate:D-glyceraldehyde-3-phosphate glycolaldehyde transferase (rxn01200_c0), EC 2.2.1.1
   Glyceraldehyde3-phosphate + Sedoheptulose7-phosphate <-> ribose-5-phosphate + D-Xylulose5-phosphate  (cytosol)
   Genes: EGBHEG_03105 or EGBHEG_07880 or EGBHEG_07930 or EGBHEG_09055

8. sedoheptulose-7-phosphate:D-glyceraldehyde-3-phosphate glycolaldehydetransferase (rxn04443_c0), EC 2.2.1.1
   ribose-5-phosphate + Aminofructose 6-phosphate <-> Sedoheptulose7-phosphate + Iminoerythrose 4-phosphate  (cytosol)
   Genes: EGBHEG_03105 or EGBHEG_07880 or EGBHEG_07930 or EGBHEG_09055

9. D-Sedoheptulose-7-phosphate:thiamin diphosphate glycolaldehydetransferase (rxn04678_c0), EC 2.2.1.1
   TPP + Sedoheptulose7-phosphate <-> ribose-5-phosphate + 2-(1,2-Dihydroxyethyl)-TPP  (cytosol)
   Genes: EGBHEG_03105 or EGBHEG_07880 or EGBHEG_07930 or EGBHEG_09055

10. D-xylulose-5-phosphate:thiamin diphosphate glycolaldehydetransferase (rxn04676_c0), EC 2.2.1.1
   TPP + D-Xylulose5-phosphate <-> Glyceraldehyde3-phosphate + 2-(1,2-Dihydroxyethyl)-TPP  (cytosol)
   Genes: EGBHEG_03105 or EGBHEG_07880 or EGBHEG_07930 or EGBHEG_09055

11. Sedoheptulose-7-phosphate:D-glyceraldehyde-3-phosphate glycolaldehyde transferase (rxn15228_c0), EC 2.2.1.1
   Glyceraldehyde3-phosphate + Sedoheptulose7-phosphate <-> D-Xylulose5-phosphate + alpha-D-Ribose 5-phosphate  (cytosol)
   Genes: EGBHEG_03105 or EGBHEG_07880 or EGBHEG_07930 or EGBHEG_09055

12. beta-D-Fructose 6-phosphate:D-glyceraldehyde-3-phosphate glycolaldehyde transferase (rxn15271_c0), EC 2.2.1.1
   Glyceraldehyde3-phosphate + 6-O-phosphonato-beta-D-fructofuranose <-> D-Xylulose5-phosphate + D-Erythrose4-phosphate  (cytosol)
   Genes: EGBHEG_03105 or EGBHEG_07880 or EGBHEG_07930 or EGBHEG_09055

13. sedoheptulose-7-phosphate:D-glyceraldehyde-3-phosphate glycolaldehydetransferase (rxn15630_c0), EC 2.2.1.1
   Aminofructose 6-phosphate + alpha-D-Ribose 5-phosphate <-> Sedoheptulose7-phosphate + Iminoerythrose 4-phosphate  (cytosol)
   Genes: EGBHEG_03105 or EGBHEG_07880 or EGBHEG_07930 or EGBHEG_09055

14. D-Sedoheptulose-7-phosphate:thiamin diphosphate glycolaldehydetransferase (rxn15640_c0), EC 2.2.1.1
   TPP + Sedoheptulose7-phosphate <-> 2-(1,2-Dihydroxyethyl)-TPP + alpha-D-Ribose 5-phosphate  (cytosol)
   Genes: EGBHEG_03105 or EGBHEG_07880 or EGBHEG_07930 or EGBHEG_09055

15. diphosphate:beta-D-fructose-6-phosphate 1-phosphotransferase (rxn15298_c0), EC 2.7.1.90
   PPi + 6-O-phosphonato-beta-D-fructofuranose -> Phosphate + H+ + 1,6-di-O-phosphonato-beta-D-fructofuranose  (cytosol)
   Genes: EGBHEG_07870 or EGBHEG_08335 or EGBHEG_25865